Pseudomonas_fluorescens_SBW25_SEED_model (auz107/DS_Lab): Inositol phosphate metabolism
Organism: Pseudomonas fluorescens
5 reactions and 4 genes.
The model file names no subsystems; reactions are grouped by the subsystem or pathway that their identifiers have in BiGG, VMH, KEGG or MetaCyc, so a group may be only a fragment of its pathway.

- Inositol 4-phosphate + H2O -> L-Inositol + H+ + Phosphate in the cytosol. myo-Inositol 4-phosphate phosphahydrolase (EC 3.1.3.25), encoded by kb|g.392.peg.4693.
- 2-Inosose -> DKDI + H2O in the cytosol. 2,4,6/3,5-Pentahydroxycyclohexanone hydro-lyase (EC 4.2.1.44), encoded by kb|g.392.peg.1141.
- DKDI + H2O -> 5-Deoxy glucuronic acid + H+ in the cytosol. rxn12147 (EC 3.7.1.-, 3.7.1.22), encoded by kb|g.392.peg.1010.
- 5-Deoxy glucuronic acid <-> DKH in the cytosol. rxn12146 (EC 5.3.1.-), encoded by kb|g.392.peg.1259.
- H2O + Inositol 1-phosphate -> L-Inositol + H+ + Phosphate in the cytosol. myo-Inositol 1-phosphate phosphahydrolase (EC 3.1.3.25), encoded by kb|g.392.peg.4693.

Genes: kb|g.392.peg.1010, kb|g.392.peg.4693, kb|g.392.peg.1141, kb|g.392.peg.1259